Path2Models BMID000000142569: Lysine biosynthesis
Organism: Streptococcus suis A7
15 reactions and 13 genes.
The model assigns no subsystems; reactions are grouped by the KEGG pathway of their KEGG reaction, so a group may be only a fragment of its pathway. Arrows are two-way because the pipeline did not curate directions.

1. ATP:L-aspartate 4-phosphotransferase (MNXR861_i), EC 2.7.2.4
   ATP + L-aspartate(1-) <=> 4-phosphonato-L-aspartic acid(2-) + ADP  (intracellular)
   Genes: SSUA7_1632

2. L-Aspartate-4-semialdehyde:NADP+ oxidoreductase (phosphorylating) (MNXR832_i), EC 1.2.1.11
   H(+) + 4-phosphonato-L-aspartic acid(2-) + NADPH <=> L-aspartate 4-semialdehyde + NADP(+) + phosphate  (intracellular)
   Genes: SSUA7_0667

3. L-Homoserine:NAD+ oxidoreductase (MNXR3044_i), EC 1.1.1.3
   H(+) + NADH(2-) + L-aspartate 4-semialdehyde <=> L-homoserine zwitterion + NAD(+)  (intracellular)
   Genes: SSUA7_0744

4. L-homoserine:NADP+ oxidoreductase (MNXR3045_i), EC 1.1.1.3
   H(+) + L-aspartate 4-semialdehyde + NADPH <=> L-homoserine zwitterion + NADP(+)  (intracellular)
   Genes: SSUA7_0744

5. 2,3,4,5-Tetrahydrodipicolinate:NADP+ oxidoreductase (MNXR1556_i), EC 1.3.1.26
   H(+) + NADPH + (S)-2,3-dihydrodipicolinate <=> (S)-2,3,4,5-tetrahydrodipicolinate(2-) + NADP(+)  (intracellular)
   Genes: SSUA7_0767

6. 2,3,4,5-Tetrahydrodipicolinate:NAD+ oxidoreductase (MNXR15595_i), EC 1.3.1.26
   H(+) + NADH(2-) + (S)-2,3-dihydrodipicolinate <=> (S)-2,3,4,5-tetrahydrodipicolinate(2-) + NAD(+)  (intracellular)
   Genes: SSUA7_0767

7. Succinyl-CoA:2,3,4,5-tetrahydropyridine-2,6-dicarboxylate N-succinyltransferase (MNXR5036_i), EC 2.3.1.117
   H2O + (S)-2,3,4,5-tetrahydrodipicolinate(2-) + succinyl-CoA(5-) <=> CoA + L-2-succinylamino-6-oxoheptanedioate(3-)  (intracellular)
   Genes: SSUA7_1864

8. L-aspartate-4-semialdehyde hydro-lyase [adding pyruvate and cyclizing; (2S,4S)-4-hydroxy-2,3,4,5-tetrahydrodipicolinate-forming] (MNXR61396_i), EC 4.3.3.-, 4.3.3.7
   pyruvate + L-aspartate 4-semialdehyde <=> H(+) + H2O + (4S)-4-hydroxy-2,3,4,5-tetrahydro-(2S)-dipicolinate  (intracellular)
   Genes: SSUA7_0668

9. UDP-N-acetylmuramoyl-L-alanyl-D-glutamyl-meso-2,6-diaminoheptanedioate:D-alanyl-D-alanine ligase(ADP-forming) (MNXR5251_i), EC 6.3.2.10, 6.3.2.15
   H(+) + UDP-N-acetylmuramoyl-L-alanyl-D-glutamyl-6-carboxy-L-lysyl-D-alanyl-D-alanine + ADP + phosphate <=> UDP-N-acetylmuramoyl-L-alanyl-D-gamma-glutamyl-meso-2,6-diaminoheptanedioate(4-) + ATP + D-alanyl-D-alanine  (intracellular)
   Genes: SSUA7_1194

10. UDP-N-acetylmuramoyl-L-alanyl-D-glutamate:(L)-meso-2,6-diaminoheptanedioate gamma-ligase (ADP-forming) (MNXR5186_i), EC 6.3.2.13
   H(+) + UDP-N-acetylmuramoyl-L-alanyl-D-gamma-glutamyl-meso-2,6-diaminoheptanedioate(4-) + ADP + phosphate <=> ATP + meso-2,6-diaminopimelic acid dizwitterion + UDP-N-acetylmuramoyl-L-alanyl-D-glutamate(4-)  (intracellular)
   Genes: SSUA7_1308

11. meso-2,6-diaminoheptanedioate carboxy-lyase (L-lysine-forming) (MNXR1430_i), EC 4.1.1.20
   H(+) + meso-2,6-diaminopimelic acid dizwitterion <=> CO(2) + L-lysinium(1+)  (intracellular)
   Genes: SSUA7_1540

12. R04467 (MNXR36038_i), EC 2.6.1.-
   (S)-2-acetamido-6-oxopimelate(2-) + L-glutamate <=> N-acetyl-LL-2,6-diaminopimelate(1-) + 2-oxoglutarate  (intracellular)
   Genes: SSUA7_0023

13. N6-Acetyl-LL-2,6-diaminoheptanedioate amidohydrolase (MNXR6536_i), EC 3.5.1.47
   acetate + (2S,6S)-2,6-diaminopimelic acid dizwitterion <=> N-acetyl-LL-2,6-diaminopimelate(1-) + H2O  (intracellular)
   Genes: SSUA7_1862

14. N-Succinyl-LL-2,6-diaminoheptanedioate amidohydrolase (MNXR4792_i), EC 3.5.1.18
   succinate(2-) + (2S,6S)-2,6-diaminopimelic acid dizwitterion <=> N-(3-carboxylatopropionyl)-LL-2,6-diaminopimelate(2-) + H2O  (intracellular)
   Genes: SSUA7_1597

15. 2-Hydroxybutane-1,2,4-tricarboxylate hydro-lyase (MNXR3441_i), EC 4.2.1.114, 4.2.1.36, 4.2.1.79
   H2O + but-1-ene-1,2,4-tricarboxylate <=> (2R)-homocitrate  (intracellular)
   Genes: SSUA7_1056

Genes: SSUA7_1632, SSUA7_0667, SSUA7_0744, SSUA7_1194, SSUA7_0668, SSUA7_0767, SSUA7_1864, SSUA7_0023, SSUA7_1862, SSUA7_1597, SSUA7_1540, SSUA7_1308, SSUA7_1056